# Metabolic pathways - Halogeometricum borinquense (part 4 of 6)
KEGG pathway hbo01100
Organism: Halogeometricum borinquense (Prokaryotes > Archaea > Methanobacteriota > Halogeometricum)
Projected from a reference pathway through KEGG orthologs, so not all of it need apply to this organism.

## Fatty acid biosynthesis, initiation (module M00082, partly present)
(2) Malonyl-CoA <=> Malonyl-[acyl-carrier protein]. Malonyl-CoA + Acyl-carrier protein <=> CoA + Malonyl-[acyl-carrier protein] (R01626, EC 2.3.1.39). Catalysed by [acyl-carrier-protein] S-malonyltransferase: Hbor_10490.
(3) From the substrate of step 1: Acetyl-CoA <=> Acetyl-[acyl-carrier protein]. Reaction R01624. No gene is listed for this step.
(4) Acetyl-[acyl-carrier protein] + Malonyl-[acyl-carrier protein] <=> Acetoacetyl-[acp]. Acetyl-[acyl-carrier protein] + Malonyl-[acyl-carrier protein] <=> Acetoacetyl-[acp] + CO2 + Acyl-carrier protein (R04355, EC 2.3.1.179). Catalysed by 3-oxoacyl-[acyl-carrier-protein] synthase II: Hbor_10510.
Alternative to steps 3-4: Acetyl-CoA + Malonyl-[acyl-carrier protein] <=> Acetoacetyl-[acp]. Acetyl-CoA + Malonyl-[acyl-carrier protein] <=> Acetoacetyl-[acp] + CoA + CO2 (R10707, EC 2.3.1.180). Catalysed by 3-oxoacyl-[acyl-carrier-protein] synthase III: Hbor_14860.

## Phenylalanine biosynthesis, chorismate => phenylpyruvate => phenylalanine (module M00024, partly present)
(1) Chorismate <=> Prephenate (R01715, EC 5.4.99.5). Catalysed by chorismate mutase: Hbor_19090.
(2) Prephenate <=> Phenylpyruvate. Prephenate <=> Phenylpyruvate + H2O + CO2 (R01373, EC 4.2.1.51). Catalysed by prephenate dehydratase: Hbor_27460.
(3) Phenylpyruvate <=> L-Phenylalanine. L-Phenylalanine + 2-Oxoglutarate <=> Phenylpyruvate + L-Glutamate (R00694, EC 2.6.1.1, 2.6.1.9). Catalysed by aspartate aminotransferase: Hbor_16150, Hbor_21520, Hbor_35280; histidinol-phosphate aminotransferase: Hbor_19300.

## Tyrosine biosynthesis, chorismate => HPP => tyrosine (module M00025, partly present)
(1) Chorismate <=> Prephenate. Reaction R01715 (Hbor_19090), as in step 1 of module M00024.
(2) Prephenate <=> 3-(4-Hydroxyphenyl)pyruvate. Prephenate + NAD+ <=> 3-(4-Hydroxyphenyl)pyruvate + CO2 + NADH + H+ (R01728, EC 1.3.1.12). Catalysed by prephenate dehydrogenase: Hbor_19130.
(3) 3-(4-Hydroxyphenyl)pyruvate <=> L-Tyrosine. L-Tyrosine + 2-Oxoglutarate <=> 3-(4-Hydroxyphenyl)pyruvate + L-Glutamate (R00734, EC 2.6.1.1, 2.6.1.9). Catalysed by aspartate aminotransferase: Hbor_16150, Hbor_21520, Hbor_35280; histidinol-phosphate aminotransferase: Hbor_19300.

## GABA (gamma-Aminobutyrate) shunt (module M00027, partly present)
(1) L-Glutamate <=> 4-Aminobutanoate. Reaction R00261. No gene is listed for this step.
(2) 4-Aminobutanoate <=> Succinate semialdehyde. 4-Aminobutanoate + 2-Oxoglutarate <=> Succinate semialdehyde + L-Glutamate (R01648, EC 2.6.1.19). Catalysed by 4-aminobutyrate aminotransferase: Hbor_13830.
(3) Succinate semialdehyde <=> Succinate. Succinate semialdehyde + NAD+ + H2O <=> Succinate + NADH + H+ (R00713, EC 1.2.1.16). Catalysed by succinate-semialdehyde dehydrogenase / glutarate-semialdehyde dehydrogenase: Hbor_09570, Hbor_35300. Alternatively: Succinate semialdehyde + NADP+ + H2O <=> Succinate + NADPH + H+ (R00714, EC 1.2.1.16, 1.2.1.79). Catalysed by succinate-semialdehyde dehydrogenase / glutarate-semialdehyde dehydrogenase: Hbor_09570, Hbor_35300.

## Histidine degradation, histidine => N-formiminoglutamate => glutamate (module M00045, partly present)
(1) L-Histidine <=> Urocanate. L-Histidine <=> Urocanate + Ammonia (R01168, EC 4.3.1.3). Catalysed by histidine ammonia-lyase: Hbor_14540.
(2) Urocanate <=> 4-Imidazolone-5-propanoate. 4-Imidazolone-5-propanoate <=> Urocanate + H2O (R02914, EC 4.2.1.49). Catalysed by urocanate hydratase: Hbor_14570.
(3) 4-Imidazolone-5-propanoate <=> N-Formimino-L-glutamate. 4-Imidazolone-5-propanoate + H2O <=> N-Formimino-L-glutamate (R02288, EC 3.5.2.7). Catalysed by imidazolonepropionase: Hbor_14550.
(4) N-Formimino-L-glutamate <=> N-Formyl-L-glutamate. Reaction R02286. No gene is listed for this step.
(5) N-Formyl-L-glutamate <=> L-Glutamate. Reaction R00525. No gene is listed for this step.

## Pentose phosphate pathway, oxidative phase, glucose-6P => ribulose-5P (module M00006, partly present)
(1) beta-D-Glucose 6-phosphate <=> D-Glucono-1,5-lactone 6-phosphate. beta-D-Glucose 6-phosphate + NAD+ <=> D-Glucono-1,5-lactone 6-phosphate + NADH + H+ (R10907, EC 1.1.1.388). Catalysed by NAD+ dependent glucose-6-phosphate dehydrogenase: Hbor_27280.
(2) D-Glucono-1,5-lactone 6-phosphate <=> 6-Phospho-D-gluconate. Reaction R02035. No gene is listed for this step.
(3) 6-Phospho-D-gluconate <=> D-Ribulose 5-phosphate. 6-Phospho-D-gluconate + NADP+ <=> D-Ribulose 5-phosphate + CO2 + NADPH + H+ (R01528, EC 1.1.1.44). Catalysed by 6-phosphogluconate dehydrogenase: Hbor_03760. Alternatively: 6-Phospho-D-gluconate + NAD+ <=> D-Ribulose 5-phosphate + CO2 + NADH + H+ (R10221, EC 1.1.1.343). Catalysed by 6-phosphogluconate dehydrogenase: Hbor_03760.

## Betaine degradation, bacteria, betaine => pyruvate (module M00975, partly present)
(1) Betaine <=> N,N-Dimethylglycine. Reaction R13016. No gene is listed for this step.
(2) N,N-Dimethylglycine <=> Sarcosine. Reaction R01564 or R01565 or R13028. No gene is listed for this step.
(3) Sarcosine <=> Glycine. Sarcosine + H2O + Oxygen <=> Glycine + Formaldehyde + Hydrogen peroxide (R00610, EC 1.5.3.1). Catalysed by sarcosine oxidase: Hbor_15680, Hbor_35180.
(4) Glycine <=> L-Serine. Reaction R00945 (Hbor_13750, Hbor_39860), as in step 1 of module M00140.
(5) L-Serine <=> Pyruvate. L-Serine <=> Pyruvate + Ammonia (R00220, EC 4.3.1.19). Catalysed by threonine dehydratase: Hbor_27320, Hbor_39870.

## UDP-GalNAc biosynthesis, Fru-6P => UDP-GalNAc (module M01002, partly present)
(1) D-Fructose 6-phosphate <=> D-Glucosamine 6-phosphate. Reaction R00768 (Hbor_36540), as in step 1 of module M00909.
(2) D-Glucosamine 6-phosphate <=> D-Galactosamine 6-phosphate. Reaction R12220. No gene is listed for this step.
(3) D-Galactosamine 6-phosphate <=> alpha-D-Galactosamine 1-phosphate. Reaction R12221. No gene is listed for this step.
(4) alpha-D-Galactosamine 1-phosphate <=> N-Acetyl-alpha-D-galactosamine 1-phosphate. Acetyl-CoA + alpha-D-Galactosamine 1-phosphate <=> CoA + N-Acetyl-alpha-D-galactosamine 1-phosphate (R12242, EC 2.3.1.276). Catalysed by UDP-N-acetylglucosamine diphosphorylase / glucose-1-phosphate thymidylyltransferase / UDP-N-acetylgalactosamine diphosphorylase / glucosamine-1-phosphate N-acetyltransferase / galactosamine-1-phosphate N-acetyltransferase: Hbor_36520.
(5) N-Acetyl-alpha-D-galactosamine 1-phosphate <=> UDP-N-acetyl-D-galactosamine. UTP + N-Acetyl-alpha-D-galactosamine 1-phosphate <=> Diphosphate + UDP-N-acetyl-D-galactosamine (R10183, EC 2.7.7.83). Catalysed by UDP-N-acetylglucosamine diphosphorylase / glucose-1-phosphate thymidylyltransferase / UDP-N-acetylgalactosamine diphosphorylase / glucosamine-1-phosphate N-acetyltransferase / galactosamine-1-phosphate N-acetyltransferase: Hbor_36520.

## Serine biosynthesis, glycerate-3P => serine (module M00020, partly present)
(1) 3-Phospho-D-glycerate <=> 3-Phosphonooxypyruvate. 3-Phospho-D-glycerate + NAD+ <=> 3-Phosphonooxypyruvate + NADH + H+ (R01513, EC 1.1.1.95). Catalysed by D-3-phosphoglycerate dehydrogenase / 2-oxoglutarate reductase: Hbor_02900.
(2) 3-Phosphonooxypyruvate <=> O-Phospho-L-serine. Reaction R04173. No gene is listed for this step.
(3) O-Phospho-L-serine <=> L-Serine. O-Phospho-L-serine + H2O <=> L-Serine + Orthophosphate (R00582, EC 3.1.3.3). Catalysed by phosphoserine phosphatase: Hbor_02910.

## Methionine degradation (module M00035, partly present)
(1) L-Methionine <=> S-Adenosyl-L-methionine. Orthophosphate + Diphosphate + S-Adenosyl-L-methionine <=> ATP + L-Methionine + H2O (R00177, EC 2.5.1.6). Catalysed by S-adenosylmethionine synthetase: Hbor_15700.
(2) S-Adenosyl-L-methionine <=> S-Adenosyl-L-homocysteine. Reaction R04858. No gene is listed for this step.
(3) S-Adenosyl-L-homocysteine <=> L-Homocysteine. S-Adenosyl-L-homocysteine + H2O <=> Adenosine + L-Homocysteine (R00192, EC 3.13.2.1). Catalysed by adenosylhomocysteinase: Hbor_00130.
(4) L-Serine + L-Homocysteine <=> L-Cystathionine. Reaction R01290. No gene is listed for this step.

## Polyamine biosynthesis, arginine => agmatine => putrescine => spermidine (module M00133, partly present)
(1) L-Arginine <=> Agmatine. L-Arginine <=> Agmatine + CO2 (R00566, EC 4.1.1.19). Catalysed by arginine decarboxylase: Hbor_05540.
(2) Agmatine <=> Putrescine. Agmatine + H2O <=> Putrescine + Urea (R01157, EC 3.5.3.11). Catalysed by agmatinase: Hbor_07130, Hbor_14560.
(3) New starting compound: S-Adenosyl-L-methionine <=> S-Adenosylmethioninamine. Reaction R00178. No gene is listed for this step.
(4) S-Adenosylmethioninamine + Putrescine <=> Spermidine. Reaction R01920. No gene is listed for this step.

## Lipoic acid biosynthesis, plants and bacteria, octanoyl-ACP => dihydrolipoyl-E2/H (module M00881, partly present)
(1) Octanoyl-[acp] <=> [Lipoyl-carrier protein E2]-N6-octanoyl-L-lysine. Reaction R12427. No gene is listed for this step.
(2) [Lipoyl-carrier protein E2]-N6-octanoyl-L-lysine <=> Enzyme N6-(dihydrolipoyl)lysine. [Lipoyl-carrier protein E2]-N6-octanoyl-L-lysine + [Fe-S] cluster scaffold protein carrying a [4Fe-4S]2+ cluster + 2 S-Adenosyl-L-methionine + 2 Reduced [2Fe-2S] ferredoxin + 8 H+ <=> Enzyme N6-(dihydrolipoyl)lysine + [Fe-S] cluster scaffold protein + 2 Hydrogen sulfide + 4 Fe2+ + 2 L-Methionine + 2 5'-Deoxyadenosine + 2 Oxidized [2Fe-2S] ferredoxin (R12423, EC 2.8.1.8). Catalysed by lipoyl synthase: Hbor_02980, Hbor_39900.
(3) From the substrate of step 1: Octanoyl-[acp] <=> [Glycine cleavage system H]-N6-octanoyl-L-lysine. Reaction R12428. No gene is listed for this step.
(4) [Glycine cleavage system H]-N6-octanoyl-L-lysine <=> Dihydrolipoylprotein. [Glycine cleavage system H]-N6-octanoyl-L-lysine + [Fe-S] cluster scaffold protein carrying a [4Fe-4S]2+ cluster + 2 S-Adenosyl-L-methionine + 2 Reduced [2Fe-2S] ferredoxin + 8 H+ <=> Dihydrolipoylprotein + [Fe-S] cluster scaffold protein + 2 Hydrogen sulfide + 4 Fe2+ + 2 L-Methionine + 2 5'-Deoxyadenosine + 2 Oxidized [2Fe-2S] ferredoxin (R12424, EC 2.8.1.8). Catalysed by lipoyl synthase: Hbor_02980, Hbor_39900.

## UDP-Xyl/L-Ara biosynthesis, UDP-Glc => UDP-Xyl => UDP-L-Ala (module M00997, partly present)
(1) UDP-glucose <=> UDP-glucuronate. UDP-glucose + H2O + 2 NAD+ <=> UDP-glucuronate + 2 NADH + 2 H+ (R00286, EC 1.1.1.22). Catalysed by UDPglucose 6-dehydrogenase: Hbor_16990.
(2) UDP-glucuronate <=> UDP-D-xylose. UDP-glucuronate <=> UDP-D-xylose + CO2 (R01384, EC 4.1.1.35). Catalysed by UDP-glucuronate decarboxylase: Hbor_17030.
(3) UDP-D-xylose <=> UDP-L-arabinose. Reaction R01473. No gene is listed for this step.

## GDP-Man biosynthesis, Man => GDP-Man (module M01015, partly present)
(1) D-Mannose <=> D-Mannose 6-phosphate. Reaction R01326. No gene is listed for this step.
(2) D-Mannose 6-phosphate <=> D-Mannose 1-phosphate (R01818, EC 5.4.2.8). Catalysed by phosphomannomutase / phosphoglucomutase: Hbor_02570.
(3) D-Mannose 1-phosphate <=> GDP-mannose. GTP + D-Mannose 1-phosphate <=> Diphosphate + GDP-mannose (R00885, EC 2.7.7.13). Catalysed by mannose-1-phosphate guanylyltransferase: Hbor_28790.

## Further reactions
Acetoacetyl-[acp] <=> (3R)-3-Hydroxybutanoyl-[acyl-carrier protein]. (3R)-3-Hydroxybutanoyl-[acyl-carrier protein] + NADP+ <=> Acetoacetyl-[acp] + NADPH + H+ (R04533, EC 1.1.1.100). Catalysed by 3-oxoacyl-[acyl-carrier protein] reductase: Hbor_10480, Hbor_22400, Hbor_27900, Hbor_30020, Hbor_34640, Hbor_37300.
Butyryl-[acp] + Malonyl-[acyl-carrier protein] <=> 3-Oxohexanoyl-[acp]. Butyryl-[acp] + Malonyl-[acyl-carrier protein] <=> 3-Oxohexanoyl-[acp] + CO2 + Acyl-carrier protein (R04952, EC 2.3.1.179). Catalysed by 3-oxoacyl-[acyl-carrier-protein] synthase II: Hbor_10510.
3-Oxohexanoyl-[acp] <=> (3R)-3-Hydroxyhexanoyl-[acyl-carrier protein]. (3R)-3-Hydroxyhexanoyl-[acyl-carrier protein] + NADP+ <=> 3-Oxohexanoyl-[acp] + NADPH + H+ (R04953, EC 1.1.1.100). Catalysed by 3-oxoacyl-[acyl-carrier protein] reductase: Hbor_10480, Hbor_22400, Hbor_27900, Hbor_30020, Hbor_34640, Hbor_37300.
Hexanoyl-[acp] + Malonyl-[acyl-carrier protein] <=> 3-Oxooctanoyl-[acp]. Hexanoyl-[acp] + Malonyl-[acyl-carrier protein] <=> 3-Oxooctanoyl-[acp] + CO2 + Acyl-carrier protein (R04957, EC 2.3.1.179). Catalysed by 3-oxoacyl-[acyl-carrier-protein] synthase II: Hbor_10510.
3-Oxooctanoyl-[acp] <=> (3R)-3-Hydroxyoctanoyl-[acyl-carrier protein]. (3R)-3-Hydroxyoctanoyl-[acyl-carrier protein] + NADP+ <=> 3-Oxooctanoyl-[acp] + NADPH + H+ (R04536, EC 1.1.1.100). Catalysed by 3-oxoacyl-[acyl-carrier protein] reductase: Hbor_10480, Hbor_22400, Hbor_27900, Hbor_30020, Hbor_34640, Hbor_37300.
Octanoyl-[acp] + Malonyl-[acyl-carrier protein] <=> 3-Oxodecanoyl-[acp]. Octanoyl-[acp] + Malonyl-[acyl-carrier protein] <=> 3-Oxodecanoyl-[acp] + CO2 + Acyl-carrier protein (R04960, EC 2.3.1.179). Catalysed by 3-oxoacyl-[acyl-carrier-protein] synthase II: Hbor_10510.
3-Oxodecanoyl-[acp] <=> (3R)-3-Hydroxydecanoyl-[acyl-carrier protein]. (3R)-3-Hydroxydecanoyl-[acyl-carrier protein] + NADP+ <=> 3-Oxodecanoyl-[acp] + NADPH (R04534, EC 1.1.1.100). Catalysed by 3-oxoacyl-[acyl-carrier protein] reductase: Hbor_10480, Hbor_22400, Hbor_27900, Hbor_30020, Hbor_34640, Hbor_37300.
Decanoyl-[acp] + Malonyl-[acyl-carrier protein] <=> 3-Oxododecanoyl-[acp]. Decanoyl-[acp] + Malonyl-[acyl-carrier protein] <=> 3-Oxododecanoyl-[acp] + CO2 + Acyl-carrier protein (R04963, EC 2.3.1.179). Catalysed by 3-oxoacyl-[acyl-carrier-protein] synthase II: Hbor_10510.
3-Oxododecanoyl-[acp] <=> (3R)-3-Hydroxydodecanoyl-[acyl-carrier protein]. (3R)-3-Hydroxydodecanoyl-[acyl-carrier protein] + NADP+ <=> 3-Oxododecanoyl-[acp] + NADPH + H+ (R04964, EC 1.1.1.100). Catalysed by 3-oxoacyl-[acyl-carrier protein] reductase: Hbor_10480, Hbor_22400, Hbor_27900, Hbor_30020, Hbor_34640, Hbor_37300.
Dodecanoyl-[acyl-carrier protein] + Malonyl-[acyl-carrier protein] <=> 3-Oxotetradecanoyl-[acp]. Dodecanoyl-[acyl-carrier protein] + Malonyl-[acyl-carrier protein] <=> 3-Oxotetradecanoyl-[acp] + CO2 + Acyl-carrier protein (R04726, EC 2.3.1.179). Catalysed by 3-oxoacyl-[acyl-carrier-protein] synthase II: Hbor_10510.
3-Oxotetradecanoyl-[acp] <=> (3R)-3-Hydroxytetradecanoyl-[acyl-carrier protein]. (3R)-3-Hydroxytetradecanoyl-[acyl-carrier protein] + NADP+ <=> 3-Oxotetradecanoyl-[acp] + NADPH + H+ (R04566, EC 1.1.1.100). Catalysed by 3-oxoacyl-[acyl-carrier protein] reductase: Hbor_10480, Hbor_22400, Hbor_27900, Hbor_30020, Hbor_34640, Hbor_37300.
Tetradecanoyl-[acp] + Malonyl-[acyl-carrier protein] <=> 3-Oxohexadecanoyl-[acp]. Tetradecanoyl-[acp] + Malonyl-[acyl-carrier protein] <=> 3-Oxohexadecanoyl-[acp] + CO2 + Acyl-carrier protein (R04968, EC 2.3.1.179). Catalysed by 3-oxoacyl-[acyl-carrier-protein] synthase II: Hbor_10510.
3-Oxohexadecanoyl-[acp] <=> (3R)-3-Hydroxypalmitoyl-[acyl-carrier protein]. (3R)-3-Hydroxypalmitoyl-[acyl-carrier protein] + NADP+ <=> 3-Oxohexadecanoyl-[acp] + NADPH + H+ (R04543, EC 1.1.1.100). Catalysed by 3-oxoacyl-[acyl-carrier protein] reductase: Hbor_10480, Hbor_22400, Hbor_27900, Hbor_30020, Hbor_34640, Hbor_37300.
trans,trans-Farnesyl diphosphate <=> Presqualene diphosphate. 2 trans,trans-Farnesyl diphosphate <=> Diphosphate + Presqualene diphosphate (R00702, EC 2.5.1.21). Catalysed by farnesyl-diphosphate farnesyltransferase: Hbor_21020.
Presqualene diphosphate <=> Squalene. Presqualene diphosphate + NADPH + H+ <=> Diphosphate + Squalene + NADP+ (R02872, EC 2.5.1.21). Catalysed by farnesyl-diphosphate farnesyltransferase: Hbor_21020.
3-Oxo-OPC8-CoA <=> OPC6-CoA. OPC6-CoA + Acetyl-CoA <=> CoA + 3-Oxo-OPC8-CoA (R07891, EC 2.3.1.16). Catalysed by acetyl-CoA acyltransferase: Hbor_05140.
3-Oxo-OPC6-CoA <=> OPC4-CoA. OPC4-CoA + Acetyl-CoA <=> CoA + 3-Oxo-OPC6-CoA (R07895, EC 2.3.1.16). Catalysed by acetyl-CoA acyltransferase: Hbor_05140.
3-Oxo-OPC4-CoA <=> (+)-7-Isojasmonic acid CoA. (+)-7-Isojasmonic acid CoA + Acetyl-CoA <=> CoA + 3-Oxo-OPC4-CoA (R07899, EC 2.3.1.16). Catalysed by acetyl-CoA acyltransferase: Hbor_05140.
(R)-3-Hydroxybutanoyl-CoA <=> Crotonoyl-CoA. (R)-3-Hydroxybutanoyl-CoA <=> Crotonoyl-CoA + H2O (R03027, EC 4.2.1.55). Catalysed by 3-hydroxybutyryl-CoA dehydratase: Hbor_14770, Hbor_29980.
(2S)-Ethylmalonyl-CoA <=> (2R)-Ethylmalonyl-CoA (R09979, EC 5.1.99.1). Catalysed by methylmalonyl-CoA/ethylmalonyl-CoA epimerase: Hbor_18610.
2-Oxoglutarate <=> L-Glutamate. L-Glutamate + NADP+ + H2O <=> 2-Oxoglutarate + Ammonia + NADPH + H+ (R00248, EC 1.4.1.3). Catalysed by glutamate dehydrogenase (NAD(P)+): Hbor_17850, Hbor_17860.
7,8-Dihydroneopterin 3'-triphosphate <=> 7,8-Dihydroneopterin. 7,8-Dihydroneopterin 3'-triphosphate + 3 H2O <=> 7,8-Dihydroneopterin + 3 Orthophosphate (R04620, EC 3.1.3.1). Catalysed by alkaline phosphatase D: Hbor_38190.
7,8-Dihydroneopterin <=> 6-(Hydroxymethyl)-7,8-dihydropterin. 7,8-Dihydroneopterin <=> Glycolaldehyde + 6-(Hydroxymethyl)-7,8-dihydropterin (R03504, EC 4.1.2.25). Catalysed by dihydroneopterin aldolase: Hbor_27270.
6-(Hydroxymethyl)-7,8-dihydropterin <=> 6-Hydroxymethyl-7,8-dihydropterin diphosphate. ATP + 6-(Hydroxymethyl)-7,8-dihydropterin <=> AMP + 6-Hydroxymethyl-7,8-dihydropterin diphosphate (R03503, EC 2.7.6.3). Catalysed by 2-amino-4-hydroxy-6-hydroxymethyldihydropteridine diphosphokinase: Hbor_14360.
6-(Hydroxymethyl)-7,8-dihydropterin <=> Dihydropteroate. 6-(Hydroxymethyl)-7,8-dihydropterin + 4-Aminobenzoate <=> Dihydropteroate + H2O (R03066, EC 2.5.1.15). Catalysed by dihydropteroate synthase: Hbor_14350; dihydrofolate synthase / dihydropteroate synthase: Hbor_22760.
6-Hydroxymethyl-7,8-dihydropterin diphosphate <=> Dihydropteroate. 6-Hydroxymethyl-7,8-dihydropterin diphosphate + 4-Aminobenzoate <=> Diphosphate + Dihydropteroate (R03067, EC 2.5.1.15). Catalysed by dihydropteroate synthase: Hbor_14350; dihydrofolate synthase / dihydropteroate synthase: Hbor_22760.
Dihydropteroate <=> Dihydrofolate. ATP + Dihydropteroate + L-Glutamate <=> ADP + Orthophosphate + Dihydrofolate (R02237, EC 6.3.2.12). Catalysed by dihydrofolate synthase / dihydropteroate synthase: Hbor_22760.
Dihydrofolate <=> Tetrahydrofolate. Tetrahydrofolate + NAD+ <=> Dihydrofolate + NADH + H+ (R00936, EC 1.5.1.3). Catalysed by dihydrofolate reductase: Hbor_14470.
Dihydrofolate <=> Tetrahydrofolate. Tetrahydrofolate + NADP+ <=> Dihydrofolate + NADPH + H+ (R00939, EC 1.5.1.3). Catalysed by dihydrofolate reductase: Hbor_14470.
5'-Methylthioadenosine <=> S-Methyl-5-thio-D-ribose 1-phosphate. 5'-Methylthioadenosine + Orthophosphate <=> Adenine + S-Methyl-5-thio-D-ribose 1-phosphate (R01402, EC 2.4.2.28). Catalysed by 5'-methylthioadenosine phosphorylase: Hbor_25270.
Geranylgeranyl diphosphate <=> Prephytoene diphosphate. 2 Geranylgeranyl diphosphate <=> Diphosphate + Prephytoene diphosphate (R02065, EC 2.5.1.32). Catalysed by 15-cis-phytoene synthase: Hbor_10680.
Prephytoene diphosphate <=> 15-cis-Phytoene. Prephytoene diphosphate <=> Diphosphate + 15-cis-Phytoene (R04218, EC 2.5.1.32). Catalysed by 15-cis-phytoene synthase: Hbor_10680.
(5S,6S)-6-Amino-5-hydroxycyclohexa-1,3-diene-1-carboxylate <=> (1R,6S)-6-Amino-5-oxocyclohex-2-ene-1-carboxylate (R09707, EC 5.3.3.17). Catalysed by trans-2,3-dihydro-3-hydroxyanthranilate isomerase: Hbor_29650.
5-Oxopentanoate <=> Glutarate. 5-Oxopentanoate + NAD+ + H2O <=> Glutarate + NADH + H+ (R02401, EC 1.2.1.20). Catalysed by succinate-semialdehyde dehydrogenase / glutarate-semialdehyde dehydrogenase: Hbor_09570, Hbor_35300.
(S)-2-Hydroxyglutarate <=> 2-Oxoglutarate. (S)-2-Hydroxyglutarate + Quinone <=> 2-Oxoglutarate + Hydroquinone (R12217, EC 1.1.5.13). Catalysed by (S)-2-hydroxyglutarate dehydrogenase: Hbor_35360.
Glutaryl-CoA <=> Crotonoyl-CoA. Glutaryl-CoA + Electron-transferring flavoprotein <=> Crotonoyl-CoA + Reduced electron-transferring flavoprotein + CO2 (R02488, EC 1.3.8.6). Catalysed by glutaryl-CoA dehydrogenase: Hbor_35370.
D-Glycerate <=> 2-Phospho-D-glycerate. D-Glycerate + ATP <=> 2-Phospho-D-glycerate + ADP (R08572, EC 2.7.1.165). Catalysed by glycerate 2-kinase: Hbor_16760.
alpha-D-Glucose 6-phosphate <=> beta-D-Glucose 6-phosphate (R02739, EC 5.3.1.9). Catalysed by glucose-6-phosphate isomerase: Hbor_05630.
L-Glutamate <=> L-Glutamyl-tRNA(Glu). tRNA(Glu) + L-Glutamate + ATP <=> L-Glutamyl-tRNA(Glu) + Diphosphate + AMP (R05578, EC 6.1.1.17). Catalysed by glutamyl-tRNA synthetase: Hbor_11940.
2-Phosphoglycolate <=> Glycolate. 2-Phosphoglycolate + H2O <=> Glycolate + Orthophosphate (R01334, EC 3.1.3.18). Catalysed by phosphoglycolate phosphatase: Hbor_04530, Hbor_07220, Hbor_11780; phosphoglycolate phosphatase: Hbor_16930.
Malonyl-[acp] methyl ester <=> 3-Ketoglutaryl-[acp] methyl ester. Malonyl-[acp] methyl ester + Malonyl-[acyl-carrier protein] <=> 3-Ketoglutaryl-[acp] methyl ester + CO2 + Acyl-carrier protein (R10115, EC 2.3.1.179). Catalysed by 3-oxoacyl-[acyl-carrier-protein] synthase II: Hbor_10510.
3-Ketoglutaryl-[acp] methyl ester <=> 3-Hydroxyglutaryl-[acp] methyl ester. 3-Ketoglutaryl-[acp] methyl ester + NADPH + H+ <=> 3-Hydroxyglutaryl-[acp] methyl ester + NADP+ (R10116, EC 1.1.1.100). Catalysed by 3-oxoacyl-[acyl-carrier protein] reductase: Hbor_10480, Hbor_22400, Hbor_27900, Hbor_30020, Hbor_34640, Hbor_37300.
Glutaryl-[acp] methyl ester <=> 3-Ketopimeloyl-[acp] methyl ester. Glutaryl-[acp] methyl ester + Malonyl-[acyl-carrier protein] <=> 3-Ketopimeloyl-[acp] methyl ester + CO2 + Acyl-carrier protein (R10119, EC 2.3.1.179). Catalysed by 3-oxoacyl-[acyl-carrier-protein] synthase II: Hbor_10510.
3-Ketopimeloyl-[acp] methyl ester <=> 3-Hydroxypimeloyl-[acp] methyl ester. 3-Ketopimeloyl-[acp] methyl ester + NADPH + H+ <=> 3-Hydroxypimeloyl-[acp] methyl ester + NADP+ (R10120, EC 1.1.1.100). Catalysed by 3-oxoacyl-[acyl-carrier protein] reductase: Hbor_10480, Hbor_22400, Hbor_27900, Hbor_30020, Hbor_34640, Hbor_37300.
Adenylyl-[sulfur-carrier protein] <=> Thiocarboxy-[sulfur-carrier protein]. [Enzyme]-S-sulfanylcysteine + Adenylyl-[sulfur-carrier protein] + Reduced acceptor <=> AMP + Thiocarboxy-[sulfur-carrier protein] + [Enzyme]-cysteine + Acceptor (R07461, EC 2.8.1.4). Catalysed by tRNA uracil 4-sulfurtransferase: Hbor_15670.
Phenylacetic acid <=> Phenylacetyl-CoA. ATP + Phenylacetic acid + CoA <=> AMP + Diphosphate + Phenylacetyl-CoA (R02539, EC 6.2.1.30). Catalysed by phenylacetate-CoA ligase: Hbor_36350, Hbor_36420.
Phenylacetyl-CoA <=> 2-(1,2-Epoxy-1,2-dihydrophenyl)acetyl-CoA. Phenylacetyl-CoA + Oxygen + NADPH + H+ <=> 2-(1,2-Epoxy-1,2-dihydrophenyl)acetyl-CoA + H2O + NADP+ (R09838, EC 1.14.13.149). Catalysed by ring-1,2-phenylacetyl-CoA epoxidase subunit PaaA: Hbor_36280; ring-1,2-phenylacetyl-CoA epoxidase subunit PaaB: Hbor_36290; ring-1,2-phenylacetyl-CoA epoxidase subunit PaaC: Hbor_36300.
(3S)-3-Hydroxyadipyl-CoA <=> 3-Oxoadipyl-CoA. (3S)-3-Hydroxyadipyl-CoA + NAD+ <=> 3-Oxoadipyl-CoA + NADH + H+ (R06941, EC 1.1.1.157). Catalysed by 3-hydroxybutyryl-CoA dehydrogenase: Hbor_17950, Hbor_36430.
3-Oxoadipyl-CoA <=> Succinyl-CoA. Succinyl-CoA + Acetyl-CoA <=> CoA + 3-Oxoadipyl-CoA (R00829, EC 2.3.1.16). Catalysed by acetyl-CoA acyltransferase: Hbor_05140.
3-Hydroxy-L-kynurenine <=> 3-Hydroxyanthranilate. 3-Hydroxy-L-kynurenine + H2O <=> 3-Hydroxyanthranilate + L-Alanine (R02668, EC 3.7.1.3). Catalysed by kynureninase: Hbor_09110.
L-Leucine <=> 4-Methyl-2-oxopentanoate. L-Leucine + 2-Oxoglutarate <=> 4-Methyl-2-oxopentanoate + L-Glutamate (R01090, EC 2.6.1.42). Catalysed by branched-chain amino acid aminotransferase: Hbor_25080, Hbor_28430.
3-Methylbutanoyl-CoA <=> 3-Methylcrotonyl-CoA. 3-Methylbutanoyl-CoA + FAD <=> 3-Methylcrotonyl-CoA + FADH2 (R04095, EC 1.3.8.7). Catalysed by acyl-CoA dehydrogenase: Hbor_37130.
Oxaloacetate <=> L-Aspartate. L-Aspartate + 2-Oxoglutarate <=> Oxaloacetate + L-Glutamate (R00355, EC 2.6.1.1). Catalysed by aspartate aminotransferase: Hbor_16150, Hbor_21520, Hbor_35280.
5-Formyl-5,6,7,8-tetrahydromethanopterin <=> 5,10-Methenyltetrahydromethanopterin. 5,10-Methenyltetrahydromethanopterin + H2O <=> 5-Formyl-5,6,7,8-tetrahydromethanopterin + H+ (R03464, EC 3.5.4.27). Catalysed by methenyltetrahydromethanopterin cyclohydrolase: Hbor_10140.
5,10-Methylenetetrahydromethanopterin <=> 5-Methyl-5,6,7,8-tetrahydromethanopterin. 5,10-Methylenetetrahydromethanopterin + Reduced coenzyme F420 <=> 5-Methyl-5,6,7,8-tetrahydromethanopterin + Coenzyme F420 (R04464, EC 1.5.98.2). Catalysed by 5,10-methylenetetrahydromethanopterin reductase: Hbor_05330.
N-Acetyl-L-citrulline <=> L-Citrulline. N-Acetyl-L-citrulline + H2O <=> Acetate + L-Citrulline (R09107, EC 3.5.1.16). Catalysed by acetylornithine deacetylase: Hbor_04460, Hbor_27740.
Anthraniloyl-CoA <=> 2-Methylquinolin-4-ol. Anthraniloyl-CoA + 2 Malonyl-CoA <=> 2-Methylquinolin-4-ol + 3 CO2 + 3 CoA (R12049, EC 2.3.1.-). Catalysed by acyl carrier protein: Hbor_10520.
Indoleglycerol phosphate <=> Indole. Indoleglycerol phosphate <=> Indole + D-Glyceraldehyde 3-phosphate (R02340, EC 4.2.1.20). Catalysed by tryptophan synthase alpha chain: Hbor_24280; tryptophan synthase beta chain: Hbor_24290.
7,8-Dihydroneopterin 3'-triphosphate <=> 6-Carboxy-5,6,7,8-tetrahydropterin. 7,8-Dihydroneopterin 3'-triphosphate + H2O <=> 6-Carboxy-5,6,7,8-tetrahydropterin + Acetaldehyde + Triphosphate (R09959, EC 4.1.2.50). Catalysed by 6-pyruvoyltetrahydropterin/6-carboxytetrahydropterin synthase: Hbor_14880.
6-Carboxy-5,6,7,8-tetrahydropterin <=> 7-Carboxy-7-carbaguanine. 6-Carboxy-5,6,7,8-tetrahydropterin <=> 7-Carboxy-7-carbaguanine + Ammonia (R10002, EC 4.3.99.3). Catalysed by 7-carboxy-7-deazaguanine synthase: Hbor_14890.
7-Carboxy-7-carbaguanine <=> 7-Cyano-7-carbaguanine. 2 ATP + Ammonia + 7-Carboxy-7-carbaguanine <=> 2 AMP + 2 Diphosphate + 7-Cyano-7-carbaguanine (R09978, EC 6.3.4.20). Catalysed by 7-cyano-7-deazaguanine synthase: Hbor_14900.
Acetate <=> Acetyl-CoA. ATP + Acetate + CoA <=> AMP + Diphosphate + Acetyl-CoA (R00235, EC 6.2.1.1). Catalysed by acetyl-CoA synthetase: Hbor_16380, Hbor_19950, Hbor_23260, Hbor_32150, Hbor_39550, Hbor_39570.
IMP <=> Inosine. IMP + H2O <=> Inosine + Orthophosphate (R01126, EC 3.1.3.5). Catalysed by 5'-nucleotidase: Hbor_11400; 5'/3'-nucleotidase: Hbor_00500, 5'-nucleotidase (Hbor_19110).
AMP <=> Adenosine. AMP + H2O <=> Adenosine + Orthophosphate (R00183, EC 3.1.3.5). Catalysed by 5'-nucleotidase: Hbor_11400; 5'/3'-nucleotidase: Hbor_00500, 5'-nucleotidase.
2-trans,6-trans-Farnesal <=> Farnesoic acid. 2-trans,6-trans-Farnesal + NAD+ + H2O <=> Farnesoic acid + NADH + H+ (R08146, EC 1.2.1.3). Catalysed by aldehyde dehydrogenase (NAD+): Hbor_20540, Hbor_35500, Hbor_36330, Hbor_38310.
7,8-Diaminononanoate <=> Dethiobiotin. ATP + 7,8-Diaminononanoate + CO2 <=> ADP + Orthophosphate + Dethiobiotin (R03182, EC 6.3.3.3). Catalysed by dethiobiotin synthetase: Hbor_32780.
Maleic acid <=> Fumarate (R01087, EC 5.2.1.1). Catalysed by maleate isomerase: Hbor_32410.
L-Threonine <=> 2-Oxobutanoate. L-Threonine <=> 2-Oxobutanoate + Ammonia (R00996, EC 4.3.1.19). Catalysed by threonine dehydratase: Hbor_27320, Hbor_39870.
L-Homocysteine <=> L-Cystathionine. O-Acetyl-L-serine + L-Homocysteine <=> L-Cystathionine + Acetate (R10305, EC 2.5.1.134). Catalysed by cystathionine beta-synthase (O-acetyl-L-serine): Hbor_18020.
L-Cystathionine <=> L-Cysteine. L-Cystathionine + H2O <=> L-Cysteine + Ammonia + 2-Oxobutanoate (R01001, EC 4.4.1.1). Catalysed by cystathionine gamma-lyase: Hbor_03110, Hbor_12180.
7,8-Dihydroneopterin 3'-triphosphate <=> 6-Pyruvoyltetrahydropterin. 7,8-Dihydroneopterin 3'-triphosphate <=> 6-Pyruvoyltetrahydropterin + Triphosphate (R04286, EC 4.2.3.12). Catalysed by 6-pyruvoyltetrahydropterin/6-carboxytetrahydropterin synthase: Hbor_14880.
L-Tyrosine <=> Tyramine. L-Tyrosine <=> Tyramine + CO2 (R00736, EC 4.1.1.25). Catalysed by tyrosine decarboxylase / aspartate 1-decarboxylase: Hbor_24050.
Ammonia <=> L-Glutamine. ATP + L-Glutamate + Ammonia <=> ADP + Orthophosphate + L-Glutamine (R00253, EC 6.3.1.2). Catalysed by glutamine synthetase: Hbor_29510.
Very-long-chain acyl-CoA <=> Very-long-chain alpha-carboxyacyl-CoA. ATP + Very-long-chain acyl-CoA + HCO3- <=> ADP + Orthophosphate + Very-long-chain alpha-carboxyacyl-CoA (R13256, EC 6.4.1.-). Catalysed by acetyl-CoA/propionyl-CoA/long-chain acyl-CoA carboxylase, biotin carboxylase, biotin carboxyl carrier protein: Hbor_11200.
(2R)-3-Sulfolactate <=> 3-Sulfopyruvate. (2R)-3-Sulfolactate + NAD+ <=> 3-Sulfopyruvate + NADH + H+ (R07136, EC 1.1.1.37). Catalysed by malate dehydrogenase: Hbor_02300.
N-Acetylornithine <=> L-Ornithine. N-Acetylornithine + H2O <=> Acetate + L-Ornithine (R00669, EC 3.5.1.16). Catalysed by acetylornithine deacetylase: Hbor_04460, Hbor_27740.
L-Arginine <=> L-Ornithine + Urea. L-Arginine + H2O <=> L-Ornithine + Urea (R00551, EC 3.5.3.1). Catalysed by arginase: Hbor_16510.
D-Glyceraldehyde <=> D-Glycerate. D-Glyceraldehyde + H2O + Oxidized ferredoxin <=> D-Glycerate + H+ + Reduced ferredoxin (R08571, EC 1.2.7.5). Catalysed by aldehyde:ferredoxin oxidoreductase: Hbor_06240, Hbor_26060, Hbor_31050.
L-Aspartate 4-semialdehyde <=> L-2,4-Diaminobutanoate. L-Glutamate + L-Aspartate 4-semialdehyde <=> 2-Oxoglutarate + L-2,4-Diaminobutanoate (R06977, EC 2.6.1.76). Catalysed by diaminobutyrate-2-oxoglutarate transaminase: Hbor_38390.
L-Aspartate <=> beta-Alanine. L-Aspartate <=> beta-Alanine + CO2 (R00489, EC 4.1.1.11). Catalysed by tyrosine decarboxylase / aspartate 1-decarboxylase: Hbor_24050.
Acetoacetate <=> (R)-3-Hydroxybutanoate. (R)-3-Hydroxybutanoate + NAD+ <=> Acetoacetate + NADH + H+ (R01361, EC 1.1.1.30). Catalysed by 3-hydroxybutyrate dehydrogenase: Hbor_25950, Hbor_32220.
